Sulfur metabolism in Chlamydia trachomatis L2b/Canada2
Subsystem of Path2Models BMID000000142782, a genome-scale metabolic model of Chlamydia trachomatis L2b/Canada2. It holds 5 reactions and 2 genes.
The model assigns no subsystems; reactions are grouped by the KEGG pathway of their KEGG reaction, so a group may be only a fragment of its pathway. Arrows are two-way because the pipeline did not curate directions.

- H2O + 3'-phosphoadenosine-5'-phosphosulfate <-> adenosine 5'-phosphosulfate + phosphate in the intracellular. 3'-Phospho-5'-adenylyl sulfate 3'-phosphohydrolase (EC 3.1.3.7), encoded by L2BCAN2_00821. KEGG R00508.
- H(+) + 3'-phosphoadenosine-5'-phosphosulfate + ADP <-> adenosine 5'-phosphosulfate + ATP in the intracellular. ATP:adenylylsulfate 3'-phosphotransferase (EC 2.7.1.25), encoded by L2BCAN2_00821. KEGG R00509.
- 3 H2O + 3 NADP(+) + hydrogen sulfide <-> 3 H(+) + 3 NADPH + HSO(3)(-) in the intracellular. hydrogen-sulfide:NADP+ oxidoreductase (EC 1.8.1.2, 1.8.2.2), encoded by L2BCAN2_00454. KEGG R00858.
- 8 H(+) + 3 reduced ferredoxin + HSO(3)(-) <-> 3 oxidized ferredoxin + 3 H2O + hydrogen sulfide in the intracellular. Hydrogen-sulfide:ferredoxin oxidoreductase (EC 1.8.7.1), encoded by L2BCAN2_00454. KEGG R00859.
- 3 H2O + hydrogen sulfide + an oxidized electron acceptor <-> 6 H(+) + AH2 + HSO(3)(-) in the intracellular. hydrogen-sulfide:acceptor oxidoreductase (EC 1.8.99.1), encoded by L2BCAN2_00454. KEGG R00861.